MAG1 (Sahak212/metabolic_models): stearate biosynthesis IV
Organism: an organism or community that the file does not name
52 reactions and 5 genes.

1. Butanoate:CoA ligase (AMP-forming), EC 6.2.1.2, 6.2.1.3
   ATP + CoA + Butyrate -> H+ + AMP + PPi + Butyryl-CoA  (cytosol)
   Genes: gnl_Prokka_MAG1_2_134126_135658 or gnl_Prokka_MAG1_2_452931_451399 or gnl_Prokka_MAG1_2_1581717_1583207
   KEGG R01176; MetaNetX MNXR106852

2. Palmitate:CoA ligase (AMP-forming), EC 6.2.1.2, 6.2.1.3
   ATP + CoA + Palmitate -> H+ + AMP + PPi + Palmitoyl-CoA  (cytosol)
   Genes: gnl_Prokka_MAG1_2_134126_135658 or gnl_Prokka_MAG1_2_452931_451399 or gnl_Prokka_MAG1_2_1581717_1583207
   KEGG R01280; MetaNetX MNXR99153

3. FACOAL140(ISO), EC 6.2.1.2, 6.2.1.3
   ATP + CoA + fa1 -> AMP + PPi + fa1coa  (cytosol)
   Genes: gnl_Prokka_MAG1_2_134126_135658 or gnl_Prokka_MAG1_2_452931_451399 or gnl_Prokka_MAG1_2_1581717_1583207

4. FACOAL150(anteiso), EC 6.2.1.2, 6.2.1.3
   ATP + CoA + fa4 -> AMP + PPi + fa4coa  (cytosol)
   Genes: gnl_Prokka_MAG1_2_134126_135658 or gnl_Prokka_MAG1_2_452931_451399 or gnl_Prokka_MAG1_2_1581717_1583207

5. FACOAL150(ISO), EC 6.2.1.2, 6.2.1.3
   ATP + CoA + fa3 -> AMP + PPi + fa3coa  (cytosol)
   Genes: gnl_Prokka_MAG1_2_134126_135658 or gnl_Prokka_MAG1_2_452931_451399 or gnl_Prokka_MAG1_2_1581717_1583207

6. FACOAL160(ISO), EC 6.2.1.2, 6.2.1.3
   ATP + CoA + fa6 -> AMP + PPi + fa6coa  (cytosol)
   Genes: gnl_Prokka_MAG1_2_134126_135658 or gnl_Prokka_MAG1_2_452931_451399 or gnl_Prokka_MAG1_2_1581717_1583207

7. FACOAL170(anteiso), EC 6.2.1.2, 6.2.1.3
   ATP + CoA + fa12 -> AMP + PPi + fa12coa  (cytosol)
   Genes: gnl_Prokka_MAG1_2_134126_135658 or gnl_Prokka_MAG1_2_452931_451399 or gnl_Prokka_MAG1_2_1581717_1583207

8. FACOAL170(ISO), EC 6.2.1.2, 6.2.1.3
   ATP + CoA + fa11 -> AMP + PPi + fa11coa  (cytosol)
   Genes: gnl_Prokka_MAG1_2_134126_135658 or gnl_Prokka_MAG1_2_452931_451399 or gnl_Prokka_MAG1_2_1581717_1583207

9. (3R)-3-Hydroxypalmitoyl-[acyl-carrier-protein]:NADP+ oxidoreductase, EC 1.1.1.100
   NADP + R-3-hydroxypalmitoyl-acyl-carrierprotein- <-> H+ + NADPH + 3-oxohexadecanoyl-acp  (cytosol)
   Genes: gnl_Prokka_MAG1_2_2258294_2257569
   KEGG R04543; MetaNetX MNXR94946

10. (3R)-3-Hydroxyhexanoyl-[acyl-carrier-protein]:NADP+ oxidoreductase, EC 1.1.1.100
   NADP + D-3-Hydroxyhexanoyl-[acp] <-> H+ + NADPH + 3-Oxohexanoyl-[acp]  (cytosol)
   Genes: gnl_Prokka_MAG1_2_2258294_2257569
   KEGG R04953; MetaNetX MNXR94952

11. (3R)-3-Hydroxybutanoyl-[acyl-carrier protein]:NADP+ oxidoreductase, EC 1.1.1.100
   NADP + (R)-3-Hydroxybutanoyl-[acyl-carrier protein] <-> H+ + NADPH + Acetoacetyl-ACP  (cytosol)
   Genes: gnl_Prokka_MAG1_2_2258294_2257569
   KEGG R04533; MetaNetX MNXR94951

12. (3R)-3-Hydroxydodecanoyl-[acyl-carrier-protein]:NADP+ oxidoreductase, EC 1.1.1.100
   NADP + D-3-Hydroxydodecanoyl-[acp] <-> H+ + NADPH + 3-oxododecanoyl-acp  (cytosol)
   Genes: gnl_Prokka_MAG1_2_2258294_2257569
   KEGG R04964; MetaNetX MNXR94942

13. (3R)-3-Hydroxyoctanoyl-[acyl-carrier-protein]:NADP+ oxidoreductase, EC 1.1.1.100
   NADP + (R)-3-Hydroxyoctanoyl-[acyl-carrier protein] <-> H+ + NADPH + 3-oxooctanoyl-acp  (cytosol)
   Genes: gnl_Prokka_MAG1_2_2258294_2257569
   KEGG R04536; MetaNetX MNXR94953

14. (3R)-3-Hydroxytetradecanoyl-[acyl-carrier-protein]:NADP+ oxidoreductase, EC 1.1.1.100
   NADP + HMA <-> H+ + NADPH + 3-oxotetradecanoyl-acp  (cytosol)
   Genes: gnl_Prokka_MAG1_2_2258294_2257569
   KEGG R04566; MetaNetX MNXR94944

15. Octanoyl-[acyl-carrier protein]:malonyl-[acyl-carrier-protein] C-acyltransferase (decarboxylating), EC 2.3.1.180
   H+ + Octanoyl-ACP + Malonyl-acyl-carrierprotein- -> CO2 + 3-oxodecanoyl-acp + ACP  (cytosol)
   Genes: gnl_Prokka_MAG1_2_892733_891693
   KEGG R04960; MetaNetX MNXR109251

16. (3R)-3-Hydroxydecanoyl-[acyl-carrier-protein]:NADP+ oxidoreductase, EC 1.1.1.100
   H+ + NADPH + 3-oxodecanoyl-acp -> NADP + (R)-3-Hydroxydecanoyl-[acyl-carrier protein]  (cytosol)
   Genes: gnl_Prokka_MAG1_2_2258294_2257569
   KEGG R04534; MetaNetX MNXR94941

17. Tetradecanoyl-[acyl-carrier protein]:malonyl-[acyl-carrier-protein] C-acyltransferase (decarboxylating), EC 2.3.1.180
   H+ + Malonyl-acyl-carrierprotein- + Myristoyl-ACP -> CO2 + 3-oxohexadecanoyl-acp + ACP  (cytosol)
   Genes: gnl_Prokka_MAG1_2_892733_891693
   KEGG R04968; MetaNetX MNXR109257

18. dodecanoyl-[acyl-carrier-protein]:malonyl-[acyl-carrier-protein] C-acyltransferase (decarboxylating), EC 2.3.1.180
   H+ + Malonyl-acyl-carrierprotein- + Dodecanoyl-ACP -> CO2 + 3-oxotetradecanoyl-acp + ACP  (cytosol)
   Genes: gnl_Prokka_MAG1_2_892733_891693
   KEGG R04726; MetaNetX MNXR109082

19. butyryl-[acyl-carrier protein]:malonyl-[acyl-carrier-protein] C-acyltransferase (decarboxylating), EC 2.3.1.180
   H+ + Malonyl-acyl-carrierprotein- + Butyryl-ACP -> CO2 + 3-Oxohexanoyl-[acp] + ACP  (cytosol)
   Genes: gnl_Prokka_MAG1_2_892733_891693
   KEGG R04952; MetaNetX MNXR109245

20. Acyl-[acyl-carrier-protein]:malonyl-[acyl-carrier-protein] C-acyltransferase (decarboxylating), EC 2.3.1.180
   H+ + Malonyl-acyl-carrierprotein- + Acetyl-ACP -> CO2 + Acetoacetyl-ACP + ACP  (cytosol)
   Genes: gnl_Prokka_MAG1_2_892733_891693
   KEGG R04355; MetaNetX MNXR100912

21. Decanoyl-[acyl-carrier protein]:malonyl-[acyl-carrier-protein] C-acyltransferase (decarboxylating), EC 2.3.1.180
   H+ + Malonyl-acyl-carrierprotein- + Decanoyl-ACP -> CO2 + 3-oxododecanoyl-acp + ACP  (cytosol)
   Genes: gnl_Prokka_MAG1_2_892733_891693
   KEGG R04963; MetaNetX MNXR109254

22. hexanoyl-[acyl-carrier protein]:malonyl-[acyl-carrier-protein] C-acyltransferase (decarboxylating), EC 2.3.1.180
   H+ + Malonyl-acyl-carrierprotein- + Hexanoyl-ACP -> CO2 + 3-oxooctanoyl-acp + ACP  (cytosol)
   Genes: gnl_Prokka_MAG1_2_892733_891693
   KEGG R04957; MetaNetX MNXR109248

23. acyl-coenzyme A ligase, EC 6.2.1.2, 6.2.1.3
   ATP + CoA + Myristic acid -> H+ + AMP + PPi + Myristoyl-CoA  (cytosol)
   Genes: gnl_Prokka_MAG1_2_134126_135658 or gnl_Prokka_MAG1_2_452931_451399 or gnl_Prokka_MAG1_2_1581717_1583207

24. 3-oxoacyl-[acyl-carrier-protein] reductase (n-C12:1), EC 1.1.1.100
   H+ + NADPH + 3-oxo-cis-dodec-5-enoyl-[acyl-carrier protein] <-> NADP + (R)-3-hydroxy-cis-dodec-5-enoyl-[acyl-carrier protein]  (cytosol)
   Genes: gnl_Prokka_MAG1_2_2258294_2257569

25. 3-oxoacyl-[acyl-carrier-protein] reductase (n-C14:1), EC 1.1.1.100
   H+ + NADPH + 3-oxo-cis-myristol-7-eoyl-[acyl-carrier protein] <-> NADP + (R)-3-hydroxy-cis-myristol-7-eoyl-[acyl-carrier protein]  (cytosol)
   Genes: gnl_Prokka_MAG1_2_2258294_2257569

26. 3-oxoacyl-[acyl-carrier-protein] reductase (n-C16:1), EC 1.1.1.100
   H+ + NADPH + 3-oxo-cis-palm-9-eoyl-[acyl-carrier protein] <-> NADP + (R)-3-hydroxy-cis-palm-9-eoyl-[acyl-carrier protein]  (cytosol)
   Genes: gnl_Prokka_MAG1_2_2258294_2257569

27. 3-oxoacyl-[acyl-carrier-protein] reductase (n-C18:0), EC 1.1.1.100
   H+ + NADPH + 3-Oxooctadecanoyl-[acyl-carrier protein] <-> NADP + R-3-Hydroxyoctadecanoyl-acyl-carrierprotein-  (cytosol)
   Genes: gnl_Prokka_MAG1_2_2258294_2257569

28. 3-oxoacyl-[acyl-carrier-protein] reductase (n-C18:1), EC 1.1.1.100
   H+ + NADPH + 3-oxo-cis-vacc-11-enoyl-[acyl-carrier protein] <-> NADP + (R)-3-hydroxy-cis-vacc-11-enoyl-[acyl-carrier protein]  (cytosol)
   Genes: gnl_Prokka_MAG1_2_2258294_2257569

29. fatty-acid-CoA ligase (decanoate transport via vectoral Co-A coupling), EC 6.2.1.2, 6.2.1.3
   ATP [cytosol] + CoA [cytosol] + H+ [extracellular space] + Decanoate [extracellular space] -> 2 H+ [cytosol] + AMP [cytosol] + PPi [cytosol] + Decanoyl-CoA [cytosol]
   Genes: gnl_Prokka_MAG1_2_134126_135658 or gnl_Prokka_MAG1_2_452931_451399 or gnl_Prokka_MAG1_2_1581717_1583207

30. fatty-acid-CoA ligase (dodecanoate transport via vectoral Co-A coupling), EC 6.2.1.2, 6.2.1.3
   ATP [cytosol] + CoA [cytosol] + H+ [extracellular space] + ddca [extracellular space] -> 2 H+ [cytosol] + AMP [cytosol] + PPi [cytosol] + Lauroyl-CoA [cytosol]
   Genes: gnl_Prokka_MAG1_2_134126_135658 or gnl_Prokka_MAG1_2_452931_451399 or gnl_Prokka_MAG1_2_1581717_1583207

31. fatty-acid-CoA ligase (tetradecanoate transport via vectoral Co-A coupling), EC 6.2.1.2, 6.2.1.3
   ATP [cytosol] + CoA [cytosol] + H+ [extracellular space] + Myristic acid [extracellular space] -> 2 H+ [cytosol] + AMP [cytosol] + PPi [cytosol] + Myristoyl-CoA [cytosol]
   Genes: gnl_Prokka_MAG1_2_134126_135658 or gnl_Prokka_MAG1_2_452931_451399 or gnl_Prokka_MAG1_2_1581717_1583207

32. fatty-acid-CoA ligase (tetradecenoate transport via vectoral Co-A coupling), EC 6.2.1.2, 6.2.1.3
   ATP [cytosol] + CoA [cytosol] + H+ [extracellular space] + tetradecenoate [extracellular space] -> H+ [cytosol] + AMP [cytosol] + PPi [cytosol] + Tetradecenoyl-CoA [cytosol]
   Genes: gnl_Prokka_MAG1_2_134126_135658 or gnl_Prokka_MAG1_2_452931_451399 or gnl_Prokka_MAG1_2_1581717_1583207

33. fatty-acid-CoA ligase (hexadecanoate transport via vectoral Co-A coupling), EC 6.2.1.2, 6.2.1.3
   ATP [cytosol] + CoA [cytosol] + H+ [extracellular space] + Palmitate [extracellular space] -> 2 H+ [cytosol] + AMP [cytosol] + PPi [cytosol] + Palmitoyl-CoA [cytosol]
   Genes: gnl_Prokka_MAG1_2_134126_135658 or gnl_Prokka_MAG1_2_452931_451399 or gnl_Prokka_MAG1_2_1581717_1583207

34. fatty-acid-CoA ligase (hexadecenoate transport via vectoral Co-A coupling), EC 6.2.1.2, 6.2.1.3
   ATP [cytosol] + CoA [cytosol] + H+ [extracellular space] + hexadecenoate [extracellular space] -> H+ [cytosol] + AMP [cytosol] + PPi [cytosol] + Hexadecenoyl-CoA [cytosol]
   Genes: gnl_Prokka_MAG1_2_134126_135658 or gnl_Prokka_MAG1_2_452931_451399 or gnl_Prokka_MAG1_2_1581717_1583207

35. fatty-acid-CoA ligase (octadecanoate transport via vectoral Co-A coupling), EC 6.2.1.2, 6.2.1.3
   ATP [cytosol] + CoA [cytosol] + H+ [extracellular space] + ocdca [extracellular space] -> 2 H+ [cytosol] + AMP [cytosol] + PPi [cytosol] + strcoa [cytosol]
   Genes: gnl_Prokka_MAG1_2_134126_135658 or gnl_Prokka_MAG1_2_452931_451399 or gnl_Prokka_MAG1_2_1581717_1583207

36. fatty-acid-CoA ligase (octadecenoate transport via vectoral Co-A coupling), EC 6.2.1.2, 6.2.1.3
   ATP [cytosol] + CoA [cytosol] + H+ [extracellular space] + octadecenoate [extracellular space] -> H+ [cytosol] + AMP [cytosol] + PPi [cytosol] + Octadecenoyl-CoA [cytosol]
   Genes: gnl_Prokka_MAG1_2_134126_135658 or gnl_Prokka_MAG1_2_452931_451399 or gnl_Prokka_MAG1_2_1581717_1583207

37. fatty-acid-CoA ligase (hexanoate transport via vectoral Co-A coupling), EC 6.2.1.2, 6.2.1.3
   ATP [cytosol] + CoA [cytosol] + H+ [extracellular space] + Hexanoate [extracellular space] -> 2 H+ [cytosol] + AMP [cytosol] + PPi [cytosol] + Hexanoyl-CoA [cytosol]
   Genes: gnl_Prokka_MAG1_2_134126_135658 or gnl_Prokka_MAG1_2_452931_451399 or gnl_Prokka_MAG1_2_1581717_1583207

38. fatty-acid-CoA ligase (octanoate transport via vectoral Co-A coupling), EC 6.2.1.2, 6.2.1.3
   ATP [cytosol] + CoA [cytosol] + H+ [extracellular space] + octanoate [extracellular space] -> 2 H+ [cytosol] + AMP [cytosol] + PPi [cytosol] + Octanoyl-CoA [cytosol]
   Genes: gnl_Prokka_MAG1_2_134126_135658 or gnl_Prokka_MAG1_2_452931_451399 or gnl_Prokka_MAG1_2_1581717_1583207

39. octanoyl-CoA ligase, EC 6.2.1.2, 6.2.1.3
   ATP + CoA + octanoate -> H+ + AMP + PPi + Octanoyl-CoA  (cytosol)
   Genes: gnl_Prokka_MAG1_2_134126_135658 or gnl_Prokka_MAG1_2_452931_451399 or gnl_Prokka_MAG1_2_1581717_1583207
   MetaNetX MNXR99205

40. fatty-acid--CoA ligase (octadecynoate), EC 6.2.1.2, 6.2.1.3
   ATP + CoA + octadecynoate -> AMP + PPi + Octadecynoyl-CoA  (cytosol)
   Genes: gnl_Prokka_MAG1_2_134126_135658 or gnl_Prokka_MAG1_2_452931_451399 or gnl_Prokka_MAG1_2_1581717_1583207

41. acyl-coenzyme A ligase, EC 6.2.1.2, 6.2.1.3
   ATP + CoA + ocdca -> H+ + AMP + PPi + strcoa  (cytosol)
   Genes: gnl_Prokka_MAG1_2_134126_135658 or gnl_Prokka_MAG1_2_452931_451399 or gnl_Prokka_MAG1_2_1581717_1583207
   MetaNetX MNXR99164

42. acyl-coenzyme A ligase, EC 6.2.1.2, 6.2.1.3
   ATP + CoA + ddca -> H+ + AMP + PPi + Lauroyl-CoA  (cytosol)
   Genes: gnl_Prokka_MAG1_2_134126_135658 or gnl_Prokka_MAG1_2_452931_451399 or gnl_Prokka_MAG1_2_1581717_1583207
   MetaNetX MNXR120051

43. fatty-acid--CoA ligase (decanoate), peroxisomal, EC 6.2.1.2, 6.2.1.3
   ATP + CoA + Decanoate -> H+ + AMP + PPi + Decanoyl-CoA  (cytosol)
   Genes: gnl_Prokka_MAG1_2_134126_135658 or gnl_Prokka_MAG1_2_452931_451399 or gnl_Prokka_MAG1_2_1581717_1583207
   MetaNetX MNXR118203

44. fatty-acid--CoA ligase (Iso-C16:1), EC 6.2.1.2, 6.2.1.3
   ATP + CoA + Fatty acid (Iso-C16:1) <-> H+ + AMP + PPi + Iso-C16:1 CoA  (cytosol)
   Genes: gnl_Prokka_MAG1_2_134126_135658 or gnl_Prokka_MAG1_2_452931_451399 or gnl_Prokka_MAG1_2_1581717_1583207

45. fatty-acid--CoA ligase (anteiso-C17:1), EC 6.2.1.2, 6.2.1.3
   ATP + CoA + Fatty acid (Anteiso-C17:1) <-> H+ + AMP + PPi + Anteiso-C17:1 CoA  (cytosol)
   Genes: gnl_Prokka_MAG1_2_134126_135658 or gnl_Prokka_MAG1_2_452931_451399 or gnl_Prokka_MAG1_2_1581717_1583207

46. fatty-acid--CoA ligase (Iso-C17:1), EC 6.2.1.2, 6.2.1.3
   ATP + CoA + Fatty acid (Iso-C17:1) <-> H+ + AMP + PPi + Iso-C17:1 CoA  (cytosol)
   Genes: gnl_Prokka_MAG1_2_134126_135658 or gnl_Prokka_MAG1_2_452931_451399 or gnl_Prokka_MAG1_2_1581717_1583207

47. fatty-acid--CoA ligase (Iso-C14:0), EC 6.2.1.2, 6.2.1.3
   ATP + CoA + fa1 -> AMP + PPi + Iso-C14:0 CoA  (cytosol)
   Genes: gnl_Prokka_MAG1_2_134126_135658 or gnl_Prokka_MAG1_2_452931_451399 or gnl_Prokka_MAG1_2_1581717_1583207

48. fatty-acid--CoA ligase (anteiso-C15:0), EC 6.2.1.2, 6.2.1.3
   ATP + CoA + fa4 -> AMP + PPi + Anteiso-C15:0 CoA  (cytosol)
   Genes: gnl_Prokka_MAG1_2_134126_135658 or gnl_Prokka_MAG1_2_452931_451399 or gnl_Prokka_MAG1_2_1581717_1583207

49. fatty-acid--CoA ligase (Iso-C15:0), EC 6.2.1.2, 6.2.1.3
   ATP + CoA + fa3 -> AMP + PPi + Iso-C15:0 CoA  (cytosol)
   Genes: gnl_Prokka_MAG1_2_134126_135658 or gnl_Prokka_MAG1_2_452931_451399 or gnl_Prokka_MAG1_2_1581717_1583207

50. fatty-acid--CoA ligase (Iso-C16:0), EC 6.2.1.2, 6.2.1.3
   ATP + CoA + fa6 -> AMP + PPi + Iso-C16:0 CoA  (cytosol)
   Genes: gnl_Prokka_MAG1_2_134126_135658 or gnl_Prokka_MAG1_2_452931_451399 or gnl_Prokka_MAG1_2_1581717_1583207

51. fatty-acid--CoA ligase (Iso-C17:0), EC 6.2.1.2, 6.2.1.3
   ATP + CoA + fa11 -> AMP + PPi + Iso-C17:0 CoA  (cytosol)
   Genes: gnl_Prokka_MAG1_2_134126_135658 or gnl_Prokka_MAG1_2_452931_451399 or gnl_Prokka_MAG1_2_1581717_1583207

52. acyl coa transferase (c18:1(c9)), EC 6.2.1.2, 6.2.1.3
   ATP + CoA + Oleate -> H+ + AMP + PPi + cis-octadec-9-enoyl-coa  (cytosol)
   Genes: gnl_Prokka_MAG1_2_134126_135658 or gnl_Prokka_MAG1_2_452931_451399 or gnl_Prokka_MAG1_2_1581717_1583207
   MetaNetX MNXR122919